Valine, leucine and isoleucine biosynthesis in an organism or community that the file does not name
Subsystem of bin3_SPAdes_re-assembly_contigs.fa_assembly.RAST.mdl (vicru93/Community-scale-metabolic-modelling-in-AD), a genome-scale metabolic model of an organism or community that the file does not name. It holds 15 reactions and 26 genes.
The model file names no subsystems; reactions are grouped by the subsystem or pathway that their identifiers have in BiGG, VMH, KEGG or MetaCyc, so a group may be only a fragment of its pathway.

- Pyruvate + L-Valine ⇌ L-Alanine + 3-Methyl-2-oxobutanoate in the cytosol. L-Valine:pyruvate aminotransferase (EC 2.6.1.66), encoded by bin3_SPAdes_re-assembly_contigs.fa_assembly.RAST.CDS.506_mRNA and bin3_SPAdes_re-assembly_contigs.fa_assembly.RAST.CDS.3669 and bin3_SPAdes_re-assembly_contigs.fa_assembly.RAST.CDS.506 and bin3_SPAdes_re-assembly_contigs.fa_assembly.RAST.CDS.3669_mRNA.
- H2O + Acetyl-CoA + 3-Methyl-2-oxobutanoate → CoA + H+ + 2-Isopropylmalate in the cytosol. acetyl-CoA:3-methyl-2-oxobutanoate C-acetyltransferase (thioester-hydrolysing, carboxymethyl-forming) (EC 2.3.3.13, 4.1.3.12), encoded by bin3_SPAdes_re-assembly_contigs.fa_assembly.RAST.CDS.1064 and bin3_SPAdes_re-assembly_contigs.fa_assembly.RAST.CDS.1064_mRNA.
- 2-Isopropylmalate ⇌ H2O + 2-Isopropylmaleate in the cytosol. 2-Isopropylmalate hydro-lyase (EC 4.2.1.33), encoded by (bin3_SPAdes_re-assembly_contigs.fa_assembly.RAST.CDS.3843_mRNA and bin3_SPAdes_re-assembly_contigs.fa_assembly.RAST.CDS.3843) or (bin3_SPAdes_re-assembly_contigs.fa_assembly.RAST.CDS.2388_mRNA and bin3_SPAdes_re-assembly_contigs.fa_assembly.RAST.CDS.2388).
- 3-Isopropylmalate ⇌ H2O + 2-Isopropylmaleate in the cytosol. 3-Isopropylmalate hydro-lyase (EC 4.2.1.33), encoded by bin3_SPAdes_re-assembly_contigs.fa_assembly.RAST.CDS.2388_mRNA and bin3_SPAdes_re-assembly_contigs.fa_assembly.RAST.CDS.3843 and bin3_SPAdes_re-assembly_contigs.fa_assembly.RAST.CDS.3843_mRNA and bin3_SPAdes_re-assembly_contigs.fa_assembly.RAST.CDS.2388.
- NAD + 3-Isopropylmalate ⇌ NADH + H+ + 2-isopropyl-3-oxosuccinate in the cytosol. 3-Isopropylmalate:NAD+ oxidoreductase (EC 1.1.1.85), encoded by bin3_SPAdes_re-assembly_contigs.fa_assembly.RAST.CDS.3844 and bin3_SPAdes_re-assembly_contigs.fa_assembly.RAST.CDS.4123_mRNA and bin3_SPAdes_re-assembly_contigs.fa_assembly.RAST.CDS.3844_mRNA and bin3_SPAdes_re-assembly_contigs.fa_assembly.RAST.CDS.4123.
- H+ + 2-isopropyl-3-oxosuccinate → CO2 + 4MOP in the cytosol. 2-Oxo-4-methyl-3-carboxypentanoate decarboxylation, no gene assigned.
- H2O + NAD + L-Isoleucine ⇌ NADH + NH3 + H+ + 3MOP in the cytosol. L-Isoleucine:NAD+ oxidoreductase(deaminating) (EC 1.4.1.9), encoded by bin3_SPAdes_re-assembly_contigs.fa_assembly.RAST.CDS.1423_mRNA and bin3_SPAdes_re-assembly_contigs.fa_assembly.RAST.CDS.1423.
- NADH + CO2 + 2-Oxobutyrate ⇌ NAD + D-erythro-3-Methylmalate in the cytosol. (2R,3S)-3-methylmalate:NAD+ oxidoreductase (EC 1.1.1.85), encoded by bin3_SPAdes_re-assembly_contigs.fa_assembly.RAST.CDS.3844 and bin3_SPAdes_re-assembly_contigs.fa_assembly.RAST.CDS.4123_mRNA and bin3_SPAdes_re-assembly_contigs.fa_assembly.RAST.CDS.3844_mRNA and bin3_SPAdes_re-assembly_contigs.fa_assembly.RAST.CDS.4123.
- H2O + Pyruvate + Acetyl-CoA → CoA + H+ + D-Citramalate in the cytosol. rxn05109 (EC 2.3.1.182), encoded by bin3_SPAdes_re-assembly_contigs.fa_assembly.RAST.CDS.3893_mRNA and bin3_SPAdes_re-assembly_contigs.fa_assembly.RAST.CDS.3893 and bin3_SPAdes_re-assembly_contigs.fa_assembly.RAST.CDS.1851_mRNA and bin3_SPAdes_re-assembly_contigs.fa_assembly.RAST.CDS.1851.
- Pyruvate + H+ + 2-Oxobutyrate → CO2 + 2-Aceto-2-hydroxybutanoate in the cytosol. pyruvate:2-oxobutanoate acetaldehydetransferase (decarboxylating) (EC 2.2.1.6), encoded by bin3_SPAdes_re-assembly_contigs.fa_assembly.RAST.CDS.3895 and bin3_SPAdes_re-assembly_contigs.fa_assembly.RAST.CDS.3895_mRNA.
- 2-Aceto-2-hydroxybutanoate → (R)-3-Hydroxy-3-methyl-2-oxopentanoate in the cytosol. (S)-2-Aceto-2-hydroxybutanoate:NADP+ oxidoreductase (isomerizing) (EC 1.1.1.86, 5.4.99.3), no gene assigned.
- NADPH + H+ + (R)-3-Hydroxy-3-methyl-2-oxopentanoate → NADP + 2,3-Dihydroxy-3-methylvalerate in the cytosol. (R)-2,3-Dihydroxy-3-methylpentanoate:NADP+ oxidoreductase (isomerizing) (EC 1.1.1.86), no gene assigned.
- 2,3-Dihydroxy-3-methylvalerate → H2O + 3MOP in the cytosol. (R)-2,3-Dihydroxy-3-methylpentanoate hydro-lyase (EC 4.2.1.9), encoded by bin3_SPAdes_re-assembly_contigs.fa_assembly.RAST.CDS.3785_mRNA and bin3_SPAdes_re-assembly_contigs.fa_assembly.RAST.CDS.3414 and bin3_SPAdes_re-assembly_contigs.fa_assembly.RAST.CDS.3785 and bin3_SPAdes_re-assembly_contigs.fa_assembly.RAST.CDS.3414_mRNA.
- 2 Pyruvate + H+ → CO2 + (2S)-2-hydroxy-2-methyl-3-oxobutanoate in the cytosol. pyruvate:pyruvate acetaldehydetransferase (decarboxylating) (EC 4.1.3.18, 2.2.1.6), encoded by bin3_SPAdes_re-assembly_contigs.fa_assembly.RAST.CDS.3895 and bin3_SPAdes_re-assembly_contigs.fa_assembly.RAST.CDS.3895_mRNA.
- (2R)-2,3-dihydroxy-3-methylbutanoate → H2O + 3-Methyl-2-oxobutanoate in the cytosol. (R)-2,3-Dihydroxy-3-methylbutanoate hydro-lyase (EC 4.2.1.9), encoded by bin3_SPAdes_re-assembly_contigs.fa_assembly.RAST.CDS.3785_mRNA and bin3_SPAdes_re-assembly_contigs.fa_assembly.RAST.CDS.3414 and bin3_SPAdes_re-assembly_contigs.fa_assembly.RAST.CDS.3785 and bin3_SPAdes_re-assembly_contigs.fa_assembly.RAST.CDS.3414_mRNA.